One subsystem of AGORA2 Carnobacterium maltaricum LMA28, a genome-scale metabolic model of Carnobacterium maltaricum LMA28, version 2.01: 13 reactions and 15 genes.
Reactions are grouped by the subsystem they have in other AGORA2 strains.

- 5-amino-1-(5-phospho-D-ribosyl)imidazole-4-carboxylate + H+ → 5-amino-1-(5-phospho-D-ribosyl)imidazole + CO2 in the cytoplasm. 5aizc decarboxylase (EC 4.1.1.21), encoded by (BN424_RS03975 and BN424_RS03970) or BN424_RS03975 or BN424_RS03970.
- Adenosine + H2O + H+ → Inosine + Ammonium in the cytoplasm. Adenosine Deaminase (EC 3.5.4.4), encoded by BN424_RS01475.
- Inosine + phosphate ⇌ Hypoxanthine + alpha-D-Ribose 1-phosphate in the cytoplasm. Purine-Nucleoside Phosphorylase (Inosine) (EC 2.4.2.1, 2.4.2.15), encoded by BN424_RS13245 or BN424_RS07100 or BN424_RS07430.
- Deoxyinosine + phosphate ⇌ 2-Deoxy-D-ribose 1-phosphate + Hypoxanthine in the cytoplasm. Purine-Nucleoside Phosphorylase (Deoxyinosine) (EC 2.4.2.1, 2.4.2.4), encoded by BN424_RS13245 or BN424_RS07100 or BN424_RS07430.
- 2-deoxyadenosine + phosphate ⇌ 2-Deoxy-D-ribose 1-phosphate + Adenine in the cytoplasm. Purine-Nucleoside Phosphorylase (Deoxyadenosine) (EC 2.4.2.1), encoded by BN424_RS07100 or BN424_RS13245 or BN424_RS07430.
- Deoxyguanosine + phosphate ⇌ 2-Deoxy-D-ribose 1-phosphate + Guanine in the cytoplasm. Purine-Nucleoside Phosphorylase (Deoxyguanosine) (EC 2.4.2.1, 2.4.2.4), encoded by BN424_RS07100 or BN424_RS13245 or BN424_RS07430.
- Guanosine + phosphate ⇌ Guanine + alpha-D-Ribose 1-phosphate in the cytoplasm. Purine-Nucleoside Phosphorylase (Guanosine) (EC 2.4.2.1, 2.4.2.15), encoded by BN424_RS13245 or BN424_RS07100 or BN424_RS07430.
- Adenosine + H2O → Adenine + D-ribose in the cytoplasm. adenosine hydrolase (EC 3.2.2.8), encoded by BN424_RS06050.
- Allantoin + H2O → allantoate + H+ in the cytoplasm. allantoinase (EC 3.5.2.5), encoded by BN424_RS00940.
- H2O + IMP → Inosine + phosphate in the cytoplasm. 5-Nucleotidase (IMP) (EC 3.1.3.5, 3.1.3.99), encoded by BN424_RS00910 or BN424_RS17525.
- NAD+ + (-)-Ureidoglycolate → H+ + NADH + Oxalureate in the cytoplasm. ureidoglycolate dehydrogenase (EC 1.1.1.154), encoded by BN424_RS08095 or BN424_RS08090.
- NADP+ + (-)-Ureidoglycolate ⇌ H+ + NADPH + Oxalureate in the cytoplasm. (S)-urdglyc[c]:nad[c]P+ oxidoreductase (EC 1.1.1.154), encoded by BN424_RS08095 or BN424_RS08090.
- 5-Phospho-alpha-D-ribose 1-diphosphate + Xanthine → Diphosphate + Xanthosine 5-phosphate in the cytoplasm. xanthine phosphoribosyltransferase (EC 2.4.2.22, 2.4.2.8), encoded by BN424_RS02170 or BN424_RS00225 or BN424_RS03945.

Subsystem: Purine catabolism